40520.94 (emmamglass/ProbioticsAndWomensHealth): Pyrimidine metabolism
Organism: Blautia obeum
56 reactions and 58 genes.
The model file names no subsystems; reactions are grouped by the subsystem or pathway that their identifiers have in BiGG, VMH, KEGG or MetaCyc, so a group may be only a fragment of its pathway.
Identifiers like rob:CK5_34090 are KEGG genes, often of other species, which seem to stand in for this genome's matching genes.

1. CARBPSYN-RXN (rxn38060_c), EC 6.3.5.5
   H2O + 2 ATP + L-Glutamine + H2CO3 -> Carbamoylphosphate + 2 ADP + Phosphate + L-Glutamate + 2 H+  (cytosol)
   Genes: rob:CK5_34090 or haxi:HAALTHF_04080n or rob:CK5_34100

2. ASPCARBTRANS-RXN (rxn35448_c), EC 2.1.3.2
   L-Aspartate + Carbamoylphosphate -> N-Carbamoyl-L-aspartate + Phosphate + H+  (cytosol)
   Genes: rob:CK5_29990 or rob:CK5_29980

3. Dihydroorotase (rxn35449_c), EC 3.5.2.3
   H+ + N-Carbamoyl-L-aspartate <-> S-Dihydroorotate + H2O  (cytosol)
   Genes: rob:CK5_06040

4. (S)-Dihydroorotate:Nad+ Oxidoreductase (rxn01361_c), EC 1.3.1.14, 1.3.3.2
   NAD + S-Dihydroorotate <-> NADH + H+ + Orotate  (cytosol)
   Genes: gah:GAH_01832 or tsu:Tresu_2513 or rob:CK5_10090

5. OPRT (rxn38243_c), EC 2.4.2.10
   PPi + H+ + Orotidylic acid <-> Orotate + PRPP  (cytosol)
   Genes: rob:CK5_10150

6. UMP diphosphorylase (rxn29942_c), EC 2.4.2.9
   Uracil + PRPP -> PPi + H+ + UMP  (cytosol)
   Genes: rob:CK5_01800

7. Rxnqt-4150 (rxn31059_c), EC 3.1.3.5
   UMP + H2O -> Uridine + Phosphate  (cytosol)
   Genes: gpa:GPA_27650 or bana:BARAN1_0251 or bpro:PMF13cell1_04066 or blab:EYS05_04420 or rum:CK1_15080

8. ITP:uridine 5'-phosphotransferase (rxn00715_c), EC 2.7.1.48
   ITP + Uridine <-> IDP + H+ + UMP  (cytosol)
   Genes: rob:CK5_30010

9. ITP:cytidine 5'-phosphotransferase (rxn00707_c), EC 2.7.1.48
   ITP + Cytidine <-> CMP + H+ + IDP  (cytosol)
   Genes: rob:CK5_30010

10. Ump Kinase (rxn32095_c), EC 2.7.4.14, 2.7.4.22, 2.7.4.4
   ATP + H+ + UMP <-> ADP + UDP  (cytosol)
   Genes: rob:CK5_30140 or rob:CK5_28970 or elm:ELI_2728 or cle:Clole_1142 or bhan:CGC63_12345 or blab:EYS05_16095 or rob:CK5_25630 or anr:Ana3638_08375

11. dUTP:uridine 5'-phosphotransferase (rxn01679_c), EC 2.7.1.48
   Uridine + dUTP <-> H+ + UMP + dUDP  (cytosol)
   Genes: rob:CK5_30010

12. dGTP:uridine 5'-phosphotransferase (rxn01370_c), EC 2.7.1.48
   dGTP + Uridine <-> H+ + UMP + dGDP  (cytosol)
   Genes: rob:CK5_30010

13. GTP:uridine 5'-phosphotransferase (rxn38833_c), EC 2.7.1.48
   GTP + Uridine <-> GDP + H+ + UMP  (cytosol)
   Genes: rob:CK5_30010

14. UTP:uridine 5'-phosphotransferase (rxn00712_c), EC 2.7.1.48
   UTP + Uridine <-> UDP + H+ + UMP  (cytosol)
   Genes: rob:CK5_30010

15. dCTP:uridine 5'-phosphotransferase (rxn01674_c), EC 2.7.1.48
   Uridine + dCTP <-> H+ + UMP + dCDP  (cytosol)
   Genes: rob:CK5_30010

16. dTTP:uridine 5'-phosphotransferase (rxn01516_c), EC 2.7.1.48
   Uridine + TTP <-> H+ + UMP + dTDP  (cytosol)
   Genes: rob:CK5_30010

17. ATP:uridine 5'-phosphotransferase (rxn38831_c), EC 2.7.1.48
   ATP + Uridine <-> ADP + H+ + UMP  (cytosol)
   Genes: rob:CK5_30010

18. dATP:uridine 5'-phosphotransferase (rxn01129_c), EC 2.7.1.48
   dATP + Uridine <-> H+ + UMP + dADP  (cytosol)
   Genes: rob:CK5_30010

19. dATP:cytidine 5'-phosphotransferase (rxn01128_c), EC 2.7.1.48
   dATP + Cytidine <-> CMP + H+ + dADP  (cytosol)
   Genes: rob:CK5_30010

20. dTTP:cytidine 5'-phosphotransferase (rxn01515_c), EC 2.7.1.48
   TTP + Cytidine <-> dTDP + CMP + H+  (cytosol)
   Genes: rob:CK5_30010

21. ATP:dTMP phosphotransferase (rxn01513_c), EC 2.7.4.12, 2.7.4.13, 2.7.4.9
   ATP + H+ + dTMP <-> ADP + dTDP  (cytosol)

22. 2'-Deoxycytidine diphosphate:oxidized-thioredoxin 2'-oxidoreductase (rxn30430_c), EC 1.17.4.1
   CDP + trdrd <-> dCDP + H2O + trdox  (cytosol)
   Genes: saf:SULAZ_0115 or hdh:G5B40_05200 or fpla:A4U99_14175 or rum:CK1_09740 or sox:TM7x_00225

23. dCDP nucleotidohydrolase (rxn01221_c), EC 3.6.1.12, 3.6.1.6
   H2O + dCDP -> dCMP + Phosphate + 2 H+  (cytosol)
   Genes: chae:CH06BL_25240

24. 5'-Nucleotidase (Dcmp) (rxn29952_c), EC 3.1.3.-, 3.1.3.5
   H2O + dCMP -> Deoxycytidine + Phosphate  (cytosol)
   Genes: gpa:GPA_27650 or bana:BARAN1_0251 or bpro:PMF13cell1_04066 or blab:EYS05_04420 or pjd:Pjdr2_1496 or rum:CK1_15080

25. Deoxycytidine aminohydrolase (rxn01800_c), EC 3.5.4.14, 3.5.4.5
   H2O + H+ + Deoxycytidine <-> NH3 + Deoxyuridine  (cytosol)
   Genes: rob:CK5_15050

26. deoxyuridine:orthophosphate 2-deoxy-D-ribosyltransferase (rxn01799_c), EC 2.4.2.1, 2.4.2.23, 2.4.2.3
   Phosphate + Deoxyuridine <-> Uracil + deoxyribose-1-phosphate  (cytosol)
   Genes: rum:CK1_00260 or rob:CK5_02870

27. Uridine:Phosphate Alpha-D-Ribosyltransferase (rxn01366_c), EC 2.4.2.2, 2.4.2.3
   Phosphate + Uridine <-> Uracil + Ribose 1-phosphate  (cytosol)
   Genes: rum:CK1_00260

28. Cytidylate Kinase (rxn28376_c), EC 2.7.4.14, 2.7.4.25
   ATP + H+ + dCMP <-> ADP + dCDP  (cytosol)
   Genes: rob:CK5_28970 or elm:ELI_2728 or cle:Clole_1142 or bhan:CGC63_12345 or blab:EYS05_16095 or rob:CK5_25630 or anr:Ana3638_08375

29. dCTP:cytidine 5'-phosphotransferase (rxn01705_c), EC 2.7.1.48
   dCTP + Cytidine <-> CMP + H+ + dCDP  (cytosol)
   Genes: rob:CK5_30010

30. Dcmp Aminohydrolase (rxn31917_c), EC 3.5.4.12
   H2O + H+ + dCMP <-> NH3 + dUMP  (cytosol)
   Genes: rob:CK5_21140

31. 5'-Nucleotidase (Dump) (rxn29956_c), EC 3.1.3.5
   dUMP + H2O -> Deoxyuridine + Phosphate  (cytosol)
   Genes: gpa:GPA_27650 or bana:BARAN1_0251 or bpro:PMF13cell1_04066 or blab:EYS05_04420 or pjd:Pjdr2_1496 or rum:CK1_15080

32. 5,10-Methylenetetrahydrofolate,Nadph:Dump C-Methyltransferase (rxn04464_c), EC 2.1.1.148
   5-10-Methylenetetrahydrofolate + dUMP + FADH2 <-> FAD + Tetrahydrofolate + dTMP  (cytosol)
   Genes: cct:CC1_26290

33. 5'-nucleotidase (dTMP) (rxn29955_c), EC 3.1.3.35, 3.1.3.5
   dTMP + H2O -> Thymidine + Phosphate  (cytosol)
   Genes: gpa:GPA_27650 or bana:BARAN1_0251 or bpro:PMF13cell1_04066 or blab:EYS05_04420 or pjd:Pjdr2_1496 or rum:CK1_15080

34. 5,10-Methylenetetrahydrofolate:dUMP C-methyltransferase (rxn32556_c), EC 2.1.1.45
   5-10-Methylenetetrahydrofolate + dUMP -> dTMP + Dihydrofolate  (cytosol)
   Genes: rob:CK5_02960

35. Thioredoxin Reductase (Nadph) (rxn32758_c), EC 1.6.4.5, 1.8.1.9
   trdox + NADPH + H+ <-> trdrd + NADP  (cytosol)
   Genes: chy:CHY_0560 or bge:BC1002_4916 or ahm:TL08_15550 or rum:CK1_08750 or git:C6V83_10585 or rob:CK5_01260 or rob:CK5_03190 or bprs:CK3_07190

36. 2'-Deoxyuridine 5'-diphosphate:oxidized-thioredoxin (rxn30431_c), EC 1.17.4.1
   UDP + trdrd <-> dUDP + H2O + trdox  (cytosol)
   Genes: saf:SULAZ_0115 or hdh:G5B40_05200 or fpla:A4U99_14175 or rum:CK1_09740 or sox:TM7x_00225

37. dUTP:cytidine 5'-phosphotransferase (rxn01706_c), EC 2.7.1.48
   dUTP + Cytidine <-> CMP + H+ + dUDP  (cytosol)
   Genes: rob:CK5_30010

38. dGTP:cytidine 5'-phosphotransferase (rxn01510_c), EC 2.7.1.48
   dGTP + Cytidine <-> CMP + H+ + dGDP  (cytosol)
   Genes: rob:CK5_30010

39. Cytidine Deaminase (rxn33463_c), EC 3.5.4.5
   H2O + H+ + Cytidine <-> NH3 + Uridine  (cytosol)
   Genes: rob:CK5_15050

40. dCTP nucleotidohydrolase (rxn01222_c), EC 3.6.1.12, 3.6.1.65, 3.6.1.9
   dCTP + H2O -> PPi + 2 H+ + dCMP  (cytosol)
   Genes: chae:CH06BL_25240

41. Cytidine-5'-Monophosphate Phosphohydrolase (rxn32982_c), EC 3.1.3.5, 3.1.3.91
   CMP + H2O -> Cytidine + Phosphate  (cytosol)
   Genes: gpa:GPA_27650 or bana:BARAN1_0251 or bpro:PMF13cell1_04066 or blab:EYS05_04420 or rum:CK1_15080

42. UTP:cytidine 5'-phosphotransferase (rxn00368_c), EC 2.7.1.48
   UTP + Cytidine <-> UDP + CMP + H+  (cytosol)
   Genes: rob:CK5_30010

43. ATP:cytidine 5'-phosphotransferase (rxn00365_c), EC 2.7.1.-, 2.7.1.213, 2.7.1.48
   ATP + Cytidine <-> ADP + CMP + H+  (cytosol)
   Genes: rob:CK5_30010

44. GTP:cytidine 5'-phosphotransferase (rxn00369_c), EC 2.7.1.-, 2.7.1.48
   GTP + Cytidine <-> GDP + CMP + H+  (cytosol)
   Genes: rob:CK5_30010

45. ODCase (rxn38244_c), EC 4.1.1.23
   Orotidylic acid + H+ -> CO2 + UMP  (cytosol)
   Genes: rob:CK5_10070

46. Cytidylate Kinase (rxn27766_c), EC 2.7.4.14, 2.7.4.25
   ATP + CMP + H+ <-> ADP + CDP  (cytosol)
   Genes: rob:CK5_28970 or elm:ELI_2728 or cle:Clole_1142 or bhan:CGC63_12345 or blab:EYS05_16095 or rob:CK5_25630 or anr:Ana3638_08375

47. Dutp Pyrophosphatase (rxn32257_c), EC 3.6.1.19, 3.6.1.23
   dUTP + H2O -> PPi + 2 H+ + dUMP  (cytosol)
   Genes: blau:DQQ01_00690 or blab:EYS05_09875 or rob:CK5_29760 or nca:Noca_0926 or pbq:C3V37_07720 or ntr:B0W44_04475

48. 5-Methylcytosine aminohydrolase (rxn01025_c), EC 3.5.4.1
   5-Methylcytosine + H2O + H+ <-> Thymine + NH3  (cytosol)
   Genes: nma:NMA1129

49. Cytosine aminohydrolase (rxn00717_c), EC 3.5.4.1
   Cytosine + H2O + H+ -> Uracil + NH3  (cytosol)
   Genes: nma:NMA1129

50. P1,P4-Bis(5'-Uridyl)-Tetraphosphate Uridylohydrolase (rxn00714_c), EC 3.6.1.17
   UppppU + H2O -> UTP + H+ + UMP  (cytosol)
   Genes: tth:TT_C1859

51. CTP synthase (rxn33242_c), EC 6.3.4.2
   H2O + ATP + L-Glutamine + UTP -> ADP + Phosphate + L-Glutamate + CTP + 2 H+  (cytosol)
   Genes: rob:CK5_31540

52. Utp:Ammonia Ligase (Adp-Forming) (rxn32058_c), EC 6.3.4.2
   ATP + NH3 + UTP -> ADP + Phosphate + CTP + 2 H+  (cytosol)
   Genes: rob:CK5_31540

53. Dihydropyrimidinase (rxn31924_c), EC 3.5.2.2
   Hydrouracil + H2O <-> H+ + 3-Ureidopropanoate  (cytosol)
   Genes: rob:CK5_30520

54. Beta-ureidopropionase (rxn33392_c), EC 3.5.1.6
   3-Ureidopropanoate + H2O + 2 H+ -> beta-Alanine + CO2 + NH3  (cytosol)
   Genes: rge:RGE_10000

55. 5,6-Dihydrothymine amidohydrolase (rxn02190_c), EC 3.5.2.2
   Dihydrothymine + H2O <-> 3-Ureidoisobutyrate + H+  (cytosol)
   Genes: rob:CK5_30520

56. 3-Ureidoisobutyrate amidohydrolase (rxn15490_c), EC 3.5.1.6
   3-Ureidoisobutyrate + H2O + 2 H+ -> L-3-Amino-isobutyrate + CO2 + NH3  (cytosol)
   Genes: rge:RGE_10000